AGORA2 Escherichia coli KTE186: Glutamate metabolism
Organism: Escherichia coli KTE186
12 reactions and 22 genes.

1. D-Glutamate hydro-lyase (cyclizing)
   D-Glutamate ⇌ 5-Oxo-D-proline + H2O  (cytosol)
   Genes: A13I_RS22085

2. glutamate racemase, EC 5.1.1.3
   D-Glutamate ⇌ L-glutamate  (cytosol)
   Genes: 1181732.3.2096.peg

3. 4-aminobutyrate transaminase, EC 2.6.1.19
   4-Aminobutanoate + 2-Oxoglutarate ⇌ L-glutamate + Succinic semialdehyde  (cytosol)
   Genes: A13I_RS21965

4. L-Alanine Transaminase, EC 2.6.1.2
   2-Oxoglutarate + L-alanine ⇌ L-glutamate + Pyruvate  (cytosol)
   Genes: 1181732.3.242.peg

5. ATP:L-glutamate 1-phosphotransferase
   ATP + L-glutamate + H+ ⇌ ADP + L-Glutamyl 1-phosphate  (cytosol)
   Genes: A13I_RS20700 or WP_000111269.1

6. Glutamine Synthetase, EC 6.3.1.2
   ATP + L-glutamate + Ammonium → ADP + L-glutamine + H+ + phosphate  (cytosol)
   Genes: 1181732.3.2000_18.peg

7. glutaminase, EC 1.4.1.13, 1.4.7.1, 3.5.1.2, 3.5.1.38, 4.3.3.6, 6.3.4.2, 6.3.5.2, 6.3.5.4, 6.3.5.5
   L-glutamine + H2O → L-glutamate + Ammonium  (cytosol)
   Genes: 1181732.3.3178.peg

8. Glutamate Decarboxylase, EC 4.1.1.15
   L-glutamate + H+ → 4-Aminobutanoate + CO2  (cytosol)
   Genes: (A13I_RS16990 or A13I_RS04310 or WP_016237990.1 or WP_016231241.1) or (WP_000978666.1 or WP_001295380.1)

9. L-Glutamate:NADP+ oxidoreductase (transaminating), EC 1.4.1.13
   2 L-glutamate + NADP+ ⇌ 2-Oxoglutarate + L-glutamine + H+ + NADPH  (cytosol)
   Genes: (A13I_RS18455 or A13I_RS22025) and A13I_RS18460

10. glutamate synthase (NADH2), EC 1.4.1.13
   2-Oxoglutarate + L-glutamine + H+ + NADH → 2 L-glutamate + NAD+  (cytosol)
   Genes: 1181732.3.1320_1.peg or 1181732.3.1321_2.peg or 1181732.3.396_2.peg or 1181732.3.798_2.peg

11. 1-pyrroline-5-carboxylate dehydrogenase, EC 1.5.1.12
   1-Pyrroline-5-carboxylate + 2 H2O + NAD+ → L-glutamate + H+ + NADH  (cytosol)
   Genes: A13I_RS06550

12. 1-pyrroline-5-carboxylate dehydrogenase, EC 1.5.1.12
   L-Glutamate 5-semialdehyde + H2O + NAD+ → L-glutamate + 2 H+ + NADH  (cytosol)
   Genes: A13I_RS06550